Sesquiterpenoid and triterpenoid biosynthesis in Actinosynnema mirum (strain ATCC 29888 / DSM 43827 / NBRC 14064 / IMRU 3971)
Subsystem of Path2Models BMID000000141939, a genome-scale metabolic model of Actinosynnema mirum (strain ATCC 29888 / DSM 43827 / NBRC 14064 / IMRU 3971). It holds 12 reactions and 4 genes.
The model assigns no subsystems; reactions are grouped by the KEGG pathway of their KEGG reaction, so a group may be only a fragment of its pathway. Arrows are two-way because the pipeline did not curate directions.

1. 2-trans,6-trans-farnesyl-diphosphate diphosphate-lyase [(1E,4S,5E,7R)-germacra-1(10),5-dien-11-ol-forming] (MNXR57237_i), EC 4.2.3.22, 4.2.3.23
   H2O + Farnesyl diphosphate ⇌ diphosphate(3-) + germacradienol  (intracellular)
   Genes: Amir_0977

2. germacradienol geosmin-lyase (acetone forming) (MNXR9340_i), EC 4.1.99.16
   (-)-geosmin + acetone ⇌ germacradienol + H2O  (intracellular)
   Genes: Amir_0977

3. 2-trans,6-trans-farnesyl-diphosphate diphosphate-lyase [(-)-Germacrene D-forming] (MNXR57238_i), EC 4.2.3.22, 4.2.3.75
   Farnesyl diphosphate ⇌ diphosphate(3-) + (-)-germacrene D  (intracellular)
   Genes: Amir_0977

4. presqualene-diphosphate diphosphate-lyase (reducing, squalene-forming) (MNXR8602_i), EC 1.3.1.-, 1.3.1.96, 2.5.1.21
   H(+) + presqualene diphosphate + NADPH ⇌ diphosphate(3-) + squalene + NADP(+)  (intracellular)
   Genes: MetaCyc_GH7R_3860_MONOMER

5. farnesyl-diphosphate:farnesyl-diphosphate farnesyltransferase (MNXR59177_i), EC 2.5.1.-, 2.5.1.103, 2.5.1.21, 2.5.1.96
   2 Farnesyl diphosphate ⇌ diphosphate(3-) + presqualene diphosphate  (intracellular)
   Genes: MetaCyc_GH7R_3860_MONOMER

6. (2E,6E)-Farnesyl-diphosphate diphosphate-lyase (caryophyllene-forming) (MNXR57444_i), EC 4.2.3.57
   Farnesyl diphosphate ⇌ diphosphate(3-) + (-)-beta-caryophyllene  (intracellular)
   Genes: MetaCyc_GH7R_1005_MONOMER

7. (2E,6E)-farnesyl-diphosphate diphosphate-lyase [(E)-beta-farnesene-forming] (MNXR57358_i), EC 4.2.3.47
   Farnesyl diphosphate ⇌ diphosphate(3-) + trans-beta-farnesene  (intracellular)
   Genes: MetaCyc_GH7R_1005_MONOMER

8. (2E,6E)-farnesyl-diphosphate diphosphate-lyase (alpha-humulene-forming) (MNXR60759_i), EC 4.2.3.-, 4.2.3.104
   Farnesyl diphosphate ⇌ diphosphate(3-) + alpha-humulene  (intracellular)
   Genes: MetaCyc_GH7R_1005_MONOMER

9. (2E,6E)-farnesyl-diphosphate diphosphate-lyase [(S)-beta-bisabolene-forming] (MNXR57379_i), EC 4.2.3.55
   Farnesyl diphosphate ⇌ diphosphate(3-) + (S)-beta-bisabolene  (intracellular)
   Genes: MetaCyc_GH7R_1005_MONOMER

10. (2E,6E)-farnesyl-diphosphate diphosphate-lyase [(+)-alpha-barbatene-forming] (MNXR61198_i), EC 4.2.3.69
   Farnesyl diphosphate ⇌ diphosphate(3-) + (+)-alpha-barbatene  (intracellular)
   Genes: MetaCyc_GH7R_1005_MONOMER

11. squalene mutase (cyclizing) (MNXR7569_i), EC 5.4.99.17
   squalene ⇌ hop-22(29)-ene  (intracellular)
   Genes: Amir_4385

12. squalene mutase (cyclizing) (MNXR7570_i), EC 4.2.1.129, 5.4.99.17
   H2O + squalene ⇌ hopan-22-ol  (intracellular)
   Genes: Amir_4385

Genes: Amir_0977, Amir_4385, MetaCyc_GH7R_3860_MONOMER, MetaCyc_GH7R_1005_MONOMER